One subsystem of BP (cumbof/muODE), a genome-scale metabolic model of an organism or community that the file does not name: 18 reactions and 6 genes.

- 2-Oxoglutarate + L-Aspartate <-> L-Glutamate + Oxaloacetate in the cytosol. L-Aspartate:2-oxoglutarate aminotransferase (EC 2.6.1.1, 2.6.1.57, 2.6.1.27), encoded by ABXX02000001_1_366 or ABXX02000001_1_416. KEGG R00355; MetaNetX MNXR96079.
- 2-Oxoglutarate + L-Phenylalanine <-> L-Glutamate + Phenylpyruvate in the cytosol. L-Phenylalanine:2-oxoglutarate aminotransferase (EC 2.6.1.1, 2.6.1.57, 2.6.1.27), encoded by ABXX02000001_1_366 or ABXX02000001_1_416. MetaNetX MNXR102631.
- 2-Oxoglutarate + L-Tyrosine <-> L-Glutamate + p-hydroxyphenylpyruvate in the cytosol. L-Tyrosine:2-oxoglutarate aminotransferase (EC 2.6.1.1, 2.6.1.57, 2.6.1.27), encoded by ABXX02000001_1_366 or ABXX02000001_1_416. KEGG R00734; MetaNetX MNXR105000.
- 2-Oxoglutarate + L-Cysteine <-> L-Glutamate + Mercaptopyruvate in the cytosol. L-Cysteine:2-oxoglutarate aminotransferase (EC 2.6.1.1, 2.6.1.57, 2.6.1.27), encoded by ABXX02000001_1_366 or ABXX02000001_1_416. KEGG R00895, R00896; MetaNetX MNXR96990.
- 2-Oxoglutarate + L-Cysteate <-> L-Glutamate + 3-Sulfopyruvate in the cytosol. L-Cysteate:2-oxoglutarate aminotransferase (EC 2.6.1.1, 2.6.1.57, 2.6.1.27), encoded by ABXX02000001_1_366 or ABXX02000001_1_416. KEGG R02433; MetaNetX MNXR95161.
- 2-Oxoglutarate + 3-Sulfinoalanine <-> L-Glutamate + 3-Sulfinopyruvate in the cytosol. 3-Sulfino-L-alanine:2-oxoglutarate aminotransferase (EC 2.6.1.1, 2.6.1.57, 2.6.1.27), encoded by ABXX02000001_1_366 or ABXX02000001_1_416. KEGG R02619; MetaNetX MNXR107620.
- 2-Oxoglutarate + (2S,4R)-2-amino-4-hydroxypentanedioate <-> L-Glutamate + (2R)-2-hydroxy-4-oxopentanedioate in the cytosol. L-erythro-4-Hydroxyglutamate:2-oxoglutarate aminotransferase (EC 2.6.1.1, 2.6.1.57, 2.6.1.27), encoded by ABXX02000001_1_366 or ABXX02000001_1_416.
- L-Malate <-> H2O + Fumarate in the cytosol. (S)-malate hydro-lyase (fumarate-forming) (EC 4.2.1.2), no gene assigned. KEGG R01082; MetaNetX MNXR99705.
- Fumarate + Menaquinol 8 -> Succinate + Menaquinone 8 in the cytosol. fumarate reductase (EC 1.3.5.1), encoded by ABXX02000007_1_41.
- ATP + CoA + Succinate <-> ADP + Phosphate + Succinyl-CoA in the cytosol. Succinate:CoA ligase (ADP-forming) (EC 6.2.1.5), encoded by ABXX02000003_1_291 and ABXX02000003_1_292. KEGG R00405; MetaNetX MNXR104635.
- Succinate + Ubiquinone-8 -> Fumarate + Ubiquinol-8 in the cytosol. fumarate reductase complex (i.e. FRD, involved in anaerobic respiration, repressed in aerobic respiration) (EC 1.3.5.1), encoded by ABXX02000007_1_41.
- Fumarate + 2-Demethylmenaquinol 8 -> Succinate + 2-Demethylmenaquinone 8 in the cytosol. fumarate reductase (EC 1.3.5.1), encoded by ABXX02000007_1_41.
- Succinate + Ubiquinone-6 -> Fumarate + Ubiquinol-6 in the cytosol. Succinic dehydrogenase (EC 1.3.5.1), encoded by ABXX02000007_1_41.
- Fumarate + Menaquinol6 -> Succinate + Menaquinone6 in the cytosol. fumarate reductase (EC 1.3.5.1), encoded by ABXX02000007_1_41.
- Fumarate [cytosol] + mql7 [extracellular space] <-> Succinate [cytosol] + Menaquinone 7 [extracellular space]. succinate dehydrogenase (menaquinol 7:0 proton) (EC 1.3.5.1), encoded by ABXX02000007_1_41.
- Fumarate [cytosol] + methymenaquinol 7 [extracellular space] -> Succinate [cytosol] + methylmenaquinone 7 [extracellular space]. succinate dehydrogenase (methylmenaquinol 7: 0proton) (EC 1.3.5.1), encoded by ABXX02000007_1_41.
- H+ + ATP + CoA + Itaconate <-> ADP + Phosphate + Itaconyl-CoA in the cytosol. Itaconate:CoA ligase (ADP-forming) (EC 6.2.1.5), encoded by ABXX02000003_1_291 and ABXX02000003_1_292. KEGG R02404; MetaNetX MNXR100884.
- NAD + 2-Oxoglutarate + CoA -> CO2 + NADH + Succinyl-CoA in the cytosol. 2-Oxoglutarate dehydrogenase complex (EC 1.8.1.4), encoded by ABXX02000003_1_378. KEGG R08549; MetaNetX MNXR95655.

Genes: ABXX02000001_1_366, ABXX02000001_1_416, ABXX02000003_1_291, ABXX02000003_1_292, ABXX02000003_1_378, ABXX02000007_1_41

Subsystem: TCA cycle VIII (Chlamydia)